Beta oxidation of unsaturated fatty acids (n-9) (mitochondrial) in Homo sapiens
Subsystem of blankName (kaist-sbml/BtaSBML2964), a genome-scale metabolic model of Homo sapiens. It holds 21 reactions and 14 genes.

1. MAR03218, EC 1.3.8.7, 1.3.8.8, 1.3.8.9, 1.3.99.-
   (13Z)-docosenoyl-CoA + FAD => FADH2 + trans,cis-2,13-docosadienoyl-CoA  (mitochondria)
   Genes: ACADVL or ACADL or ACADM or ACAD9

2. MAR03219, EC 4.2.1.17
   H2O + trans,cis-2,13-docosadienoyl-CoA => 3(S)-hydroxy-13-cis-docosenoyl-CoA  (mitochondria)
   Genes: HADHA and EHHADH and ECHS1

3. MAR03220, EC 1.1.1.35, 1.1.1.211
   3(S)-hydroxy-13-cis-docosenoyl-CoA + NAD+ => 3-oxo-13cis-docosenoyl-CoA + H+ + NADH  (mitochondria)
   Genes: HSD17B10 and HADHA and HADH

4. MAR03221, EC 2.3.1.16, 1.1.1.211
   3-oxo-13cis-docosenoyl-CoA + CoA => (11Z)-eicosenoyl-CoA + acetyl-CoA  (mitochondria)
   Genes: HADHA and HADHB and ACAA2

5. MAR03222, EC 1.3.8.7, 1.3.8.8, 1.3.8.9, 1.3.99.-
   (11Z)-eicosenoyl-CoA + FAD => FADH2 + trans,cis-2,11-eicosadienoyl-CoA  (mitochondria)
   Genes: ACADVL or ACADL or ACADM or ACAD9

6. MAR03223, EC 4.2.1.17
   H2O + trans,cis-2,11-eicosadienoyl-CoA => 3(S)-hydroxy-11-cis-eicosenoyl-CoA  (mitochondria)
   Genes: HADHA and EHHADH and ECHS1

7. MAR03224, EC 1.1.1.35, 1.1.1.211
   3(S)-hydroxy-11-cis-eicosenoyl-CoA + NAD+ => 3-oxo-11-cis-eicosenoyl-CoA + H+ + NADH  (mitochondria)
   Genes: HSD17B10 and HADHA and HADH

8. MAR03225, EC 2.3.1.16, 1.1.1.211
   3-oxo-11-cis-eicosenoyl-CoA + CoA => acetyl-CoA + oleoyl-CoA  (mitochondria)
   Genes: HADHA and HADHB and ACAA2

9. MAR03226, EC 1.3.8.7, 1.3.8.8, 1.3.8.9, 1.3.99.-
   FAD + oleoyl-CoA => FADH2 + trans,cis-octadeca-2,9-dienoyl-CoA  (mitochondria)
   Genes: ACADVL or ACADL or ACADM or ACAD9

10. MAR03227, EC 4.2.1.17
   H2O + trans,cis-octadeca-2,9-dienoyl-CoA => (S)-3-hydroxyoleyleoyl-CoA  (mitochondria)
   Genes: HADHA and EHHADH and ECHS1

11. MAR03228, EC 1.1.1.35, 1.1.1.211
   (S)-3-hydroxyoleyleoyl-CoA + NAD+ => 3-oxooleoyl-CoA + H+ + NADH  (mitochondria)
   Genes: HSD17B10 and HADHA and HADH

12. MAR03229, EC 2.3.1.16, 1.1.1.211
   3-oxooleoyl-CoA + CoA => 7-hexadecenoyl-CoA + acetyl-CoA  (mitochondria)
   Genes: HADHA and HADHB and ACAA2

13. MAR03230, EC 1.3.8.7, 1.3.8.8, 1.3.8.9, 1.3.99.-
   7-hexadecenoyl-CoA + FAD => FADH2 + trans,cis-hexadeca-2,7-dienoyl-CoA  (mitochondria)
   Genes: ACADVL or ACADL or ACADM or ACAD9
   Evidence: PMID 1047780, 8973539, 11135616

14. MAR03231, EC 4.2.1.17
   H2O + trans,cis-hexadeca-2,7-dienoyl-CoA => (S)-3-hydroxy-7-hexadecenoyl-CoA  (mitochondria)
   Genes: HADHA and EHHADH and ECHS1
   Evidence: PMID 9920399, 10407780, 9568246, 7923814

15. MAR03232, EC 1.1.1.35, 1.1.1.211
   (S)-3-hydroxy-7-hexadecenoyl-CoA + NAD+ => 3-oxo-7-hexadecenoyl-CoA + H+ + NADH  (mitochondria)
   Genes: HSD17B10 and HADHA and HADH
   Evidence: PMID 7923814, 8319713, 11427448, 9920399

16. MAR03233, EC 2.3.1.16, 1.1.1.211
   3-oxo-7-hexadecenoyl-CoA + CoA => 5-tetradecenoyl-CoA + acetyl-CoA  (mitochondria)
   Genes: HADHA and HADHB and ACAA2
   Evidence: PMID 7923814, 9920399, 9568246

17. MAR03234, EC 1.3.8.7, 1.3.8.8, 1.3.8.9, 1.3.99.-
   5-tetradecenoyl-CoA + FAD => FADH2 + trans,cis-myristo-2,5-dienoyl-CoA  (mitochondria)
   Genes: ACADVL or ACADL or ACADM or ACAD9
   Evidence: PMID 1047780, 8973539, 11135616

18. MAR03235, EC 4.2.1.17
   H2O + trans,cis-myristo-2,5-dienoyl-CoA => cis-(3S)-hydroxytetradec-5-enoyl-CoA  (mitochondria)
   Genes: HADHA and EHHADH and ECHS1
   Evidence: PMID 9568246, 7923814, 9920399, 10407780

19. MAR03236, EC 1.1.1.35, 1.1.1.211
   cis-(3S)-hydroxytetradec-5-enoyl-CoA + NAD+ => 3-oxomyrist-5-enoyl-CoA + H+ + NADH  (mitochondria)
   Genes: HSD17B10 and HADHA and HADH
   Evidence: PMID 8319713, 11427448, 9920399, 7923814

20. MAR03237, EC 2.3.1.16, 1.1.1.211
   3-oxomyrist-5-enoyl-CoA + CoA => (3Z)-dodecenoyl-CoA + acetyl-CoA  (mitochondria)
   Genes: HADHA and HADHB and ACAA2
   Evidence: PMID 9920399, 9568246, 7923814

21. 3-cis-Dodecenoyl-CoA delta3-cis-delta2-trans-isomerase, EC 5.3.3.8, 5.3.3.-
   (2E)-dodecenoyl-CoA <=> (3Z)-dodecenoyl-CoA  (mitochondria)
   Genes: ECH1 or ECI1 or ECI2
   Evidence: PMID 8486162
   Rhea 23719, 23716; KEGG R04100; MetaNetX MNXR97183

Genes: ACADVL, ACADL, ACADM, ACAD9, HADHA, EHHADH, ECHS1, HSD17B10, HADH, HADHB, ACAA2, ECH1, ECI1, ECI2